Starch and sucrose metabolism in an organism or community that the file does not name
Subsystem of lane122s000519_bin.1.s (franciscozorrilla/soil_auxo), a genome-scale metabolic model of an organism or community that the file does not name. It holds 3 reactions and 1 gene.
The model file names no subsystems; reactions are grouped by the subsystem or pathway that their identifiers have in BiGG, VMH, KEGG or MetaCyc, so a group may be only a fragment of its pathway.

reaction | equation | compartment | EC | gene rule | PMID
Beta-fructofuranosidase | H2O + Alpha,alpha'-Trehalose 6-phosphate <=> D-Fructose + D-Glucose 6-phosphate | cytosol | - | - | -
Maltose 6  phosphate glucosidase | H2O + Maltose 6'-phosphate <=> D-Glucose 6-phosphate + D-Glucose | cytosol | 3.2.1.122 | - | -
Alpha glucosidase | H2O + Maltose => 2 D-Glucose | cytosol | 3.2.1.20 | NODE_1_length_183356_cov_14_356817_104 | -